Transport reactions in Homo sapiens (part 5 of 21)
Subsystem of blankName (saracardoso/Metabolic_Models), a genome-scale metabolic model of Homo sapiens. It holds 4034 reactions and 586 genes.

reaction | equation | compartment | EC | gene rule | PMID
MAR05602 | alanine [extracellular] + glycine [cytosol] + Na+ [extracellular] -> alanine [cytosol] + glycine [extracellular] + Na+ [cytosol] | several | - | SLC7A6 or SLC7A5 | 14770309, 14770310 Closed in the default model.
MAR05587 | alanine [cytosol] + glycine [extracellular] + Na+ [extracellular] -> alanine [extracellular] + glycine [cytosol] + Na+ [cytosol] | several | - | SLC7A6 or SLC7A5 | 14770309, 14770310 Closed in the default model.
MAR05603 | alanine [extracellular] + glutamine [cytosol] + Na+ [extracellular] -> alanine [cytosol] + glutamine [extracellular] + Na+ [cytosol] | several | - | SLC7A6 or SLC1A5 | 14770309, 14770310 Closed in the default model.
MAR05618 | alanine [cytosol] + glutamine [extracellular] + Na+ [extracellular] -> alanine [extracellular] + glutamine [cytosol] + Na+ [cytosol] | several | - | SLC7A6 or SLC1A5 | 14770309, 14770310 Closed in the default model.
MAR05604 | alanine [extracellular] + Na+ [extracellular] + serine [cytosol] -> alanine [cytosol] + Na+ [cytosol] + serine [extracellular] | several | - | SLC7A6 or SLC1A5 or SLC1A4 | 14770309, 14770310 Closed in the default model.
MAR05633 | alanine [cytosol] + Na+ [extracellular] + serine [extracellular] -> alanine [extracellular] + Na+ [cytosol] + serine [cytosol] | several | - | SLC7A6 or SLC1A5 or SLC1A4 | 14770309, 14770310 Closed in the default model.
MAR05605 | alanine [extracellular] + methionine [cytosol] + Na+ [extracellular] -> alanine [cytosol] + methionine [extracellular] + Na+ [cytosol] | several | - | SLC7A6 or SLC7A5 | 14770309, 14770310 Closed in the default model.
MAR05648 | alanine [cytosol] + methionine [extracellular] + Na+ [extracellular] -> alanine [extracellular] + methionine [cytosol] + Na+ [cytosol] | several | - | SLC7A6 or SLC7A5 | 14770309, 14770310 Closed in the default model.
MAR05606 | alanine [extracellular] + Na+ [extracellular] + tryptophan [cytosol] -> alanine [cytosol] + Na+ [cytosol] + tryptophan [extracellular] | several | - | SLC7A6 or SLC7A5 | 14770309, 14770310 Closed in the default model.
MAR05663 | alanine [cytosol] + Na+ [extracellular] + tryptophan [extracellular] -> alanine [extracellular] + Na+ [cytosol] + tryptophan [cytosol] | several | - | SLC7A6 or SLC7A5 | 14770309, 14770310 Closed in the default model.
MAR05607 | alanine [extracellular] + Na+ [extracellular] + phenylalanine [cytosol] -> alanine [cytosol] + Na+ [cytosol] + phenylalanine [extracellular] | several | - | SLC7A6 or SLC7A5 | 14770309, 14770310 Closed in the default model.
MAR05678 | alanine [cytosol] + Na+ [extracellular] + phenylalanine [extracellular] -> alanine [extracellular] + Na+ [cytosol] + phenylalanine [cytosol] | several | - | SLC7A6 | 14770309, 14770310 Closed in the default model.
MAR05608 | alanine [extracellular] + Na+ [extracellular] + tyrosine [cytosol] -> alanine [cytosol] + Na+ [cytosol] + tyrosine [extracellular] | several | - | SLC7A6 or SLC7A5 | 14770309, 14770310 Closed in the default model.
MAR05693 | alanine [cytosol] + Na+ [extracellular] + tyrosine [extracellular] -> alanine [extracellular] + Na+ [cytosol] + tyrosine [cytosol] | several | - | SLC7A6 | 14770309, 14770310 Closed in the default model.
MAR05609 | alanine [extracellular] + cysteine [cytosol] + Na+ [extracellular] -> alanine [cytosol] + cysteine [extracellular] + Na+ [cytosol] | several | - | SLC7A6 or SLC1A5 or SLC1A4 | 14770309, 14770310 Closed in the default model.
MAR05708 | alanine [cytosol] + cysteine [extracellular] + Na+ [extracellular] -> alanine [extracellular] + cysteine [cytosol] + Na+ [cytosol] | several | - | SLC7A6 or SLC1A5 or SLC1A4 | 14770309, 14770310 Closed in the default model.
MAR05610 | alanine [extracellular] + leucine [cytosol] + Na+ [extracellular] -> alanine [cytosol] + leucine [extracellular] + Na+ [cytosol] | several | - | SLC7A6 or SLC7A5 | 14770309, 14770310 Closed in the default model.
MAR05723 | alanine [cytosol] + leucine [extracellular] + Na+ [extracellular] -> alanine [extracellular] + leucine [cytosol] + Na+ [cytosol] | several | - | SLC7A6 | 14770309, 14770310 Closed in the default model.
MAR05611 | alanine [extracellular] + Na+ [extracellular] + proline [cytosol] -> alanine [cytosol] + Na+ [cytosol] + proline [extracellular] | several | - | SLC7A6 or SLC7A5 | 14770309, 14770310 Closed in the default model.
MAR05738 | alanine [cytosol] + Na+ [extracellular] + proline [extracellular] -> alanine [extracellular] + Na+ [cytosol] + proline [cytosol] | several | - | SLC7A6 | 14770309, 14770310 Closed in the default model.
MAR05612 | alanine [extracellular] + asparagine [cytosol] + Na+ [extracellular] -> alanine [cytosol] + asparagine [extracellular] + Na+ [cytosol] | several | - | SLC7A6 or SLC1A5 | 14770309, 14770310 Closed in the default model.
MAR05753 | alanine [cytosol] + asparagine [extracellular] + Na+ [extracellular] -> alanine [extracellular] + asparagine [cytosol] + Na+ [cytosol] | several | - | SLC7A6 or SLC1A5 | 14770309, 14770310 Closed in the default model.
MAR05613 | alanine [extracellular] + Na+ [extracellular] + valine [cytosol] -> alanine [cytosol] + Na+ [cytosol] + valine [extracellular] | several | - | SLC7A6 or SLC7A5 | 14770309, 14770310 Closed in the default model.
MAR05768 | alanine [cytosol] + Na+ [extracellular] + valine [extracellular] -> alanine [extracellular] + Na+ [cytosol] + valine [cytosol] | several | - | SLC7A6 | 14770309, 14770310 Closed in the default model.
MAR05614 | alanine [extracellular] + Na+ [extracellular] + threonine [cytosol] -> alanine [cytosol] + Na+ [cytosol] + threonine [extracellular] | several | - | SLC7A6 or SLC1A5 or SLC1A4 | 14770309, 14770310 Closed in the default model.
MAR05783 | alanine [cytosol] + Na+ [extracellular] + threonine [extracellular] -> alanine [extracellular] + Na+ [cytosol] + threonine [cytosol] | several | - | SLC7A6 or SLC1A5 or SLC1A4 | 14770309, 14770310 Closed in the default model.
MAR05615 | alanine [extracellular] + homoserine [cytosol] + Na+ [extracellular] -> alanine [cytosol] + homoserine [extracellular] + Na+ [cytosol] | several | - | SLC7A6 or SLC7A5 | 14770309, 14770310 Closed in the default model.
MAR05798 | alanine [cytosol] + homoserine [extracellular] + Na+ [extracellular] -> alanine [extracellular] + homoserine [cytosol] + Na+ [cytosol] | several | - | SLC7A6 | 14770309, 14770310 Closed in the default model.
MAR05616 | alanine [extracellular] + isoleucine [cytosol] + Na+ [extracellular] -> alanine [cytosol] + isoleucine [extracellular] + Na+ [cytosol] | several | - | SLC7A6 or SLC7A5 | 14770309, 14770310 Closed in the default model.
MAR05813 | alanine [cytosol] + isoleucine [extracellular] + Na+ [extracellular] -> alanine [extracellular] + isoleucine [cytosol] + Na+ [cytosol] | several | - | SLC7A6 | 14770309, 14770310 Closed in the default model.
MAR05832 | alanine [extracellular] + lysine [cytosol] + Na+ [extracellular] -> alanine [cytosol] + lysine [extracellular] + Na+ [cytosol] | several | - | SLC7A6 | 14770309, 14770310 Closed in the default model.
MAR05908 | alanine [cytosol] + lysine [extracellular] -> alanine [extracellular] + lysine [cytosol] | several | - | SLC7A9 and SLC7A6 and SLC3A1 | 14770309, 14770310 Closed in the default model.
MAR05833 | alanine [extracellular] + arginine [cytosol] + Na+ [extracellular] -> alanine [cytosol] + arginine [extracellular] + Na+ [cytosol] | several | - | SLC7A6 | 14770309, 14770310 Closed in the default model.
MAR05924 | alanine [cytosol] + arginine [extracellular] -> alanine [extracellular] + arginine [cytosol] | several | - | SLC7A9 and SLC7A6 and SLC3A1 | 14770309, 14770310 Closed in the default model.
MAR05834 | alanine [extracellular] + Na+ [extracellular] + ornithine [cytosol] -> alanine [cytosol] + Na+ [cytosol] + ornithine [extracellular] | several | - | SLC7A6 | 14770309, 14770310 Closed in the default model.
MAR05940 | alanine [cytosol] + ornithine [extracellular] -> alanine [extracellular] + ornithine [cytosol] | several | - | SLC7A9 and SLC7A6 and SLC3A1 | 14770309, 14770310 Closed in the default model.
MAR05835 | alanine [extracellular] + histidine [cytosol] + Na+ [extracellular] -> alanine [cytosol] + histidine [extracellular] + Na+ [cytosol] | several | - | SLC7A6 | 14770309, 14770310 Closed in the default model.
MAR05956 | alanine [cytosol] + histidine [extracellular] -> alanine [extracellular] + histidine [cytosol] | several | - | SLC7A9 and SLC7A6 and SLC3A1 | 14770309, 14770310 Closed in the default model.
MAR05836 | alanine [extracellular] + citrulline [cytosol] + Na+ [extracellular] -> alanine [cytosol] + citrulline [extracellular] + Na+ [cytosol] | several | - | SLC7A6 | 14770309, 14770310 Closed in the default model.
MAR05972 | alanine [cytosol] + citrulline [extracellular] -> alanine [extracellular] + citrulline [cytosol] | several | - | SLC7A9 and SLC7A6 and SLC3A1 | 14770309, 14770310 Closed in the default model.
MAR06372 | alanine [extracellular] + H+ [extracellular] -> alanine [cytosol] + H+ [cytosol] | several | - | SLC36A1 or SLC36A4 or SLC36A3 or SLC36A2 | 12748860 Closed in the default model.
MAR05113 | alanine [cytosol] -> alanine [mitochondria] | several | - | SFXN1 | 30442778 Closed in the default model.
MAR04790 | alanine [cytosol] -> alanine [peroxisome] | several | - | - | - Closed in the default model.
L-Alanine Reversible Transport via Proton Symport, Lysosomal | alanine [lysosome] + H+ [lysosome] <-> alanine [cytosol] + H+ [cytosol] | several | - | SLC36A1 | 11390972, 11959859
Transport of L-Cystine in Exchange of L-Alanine by B0, +At Transporter | alanine [cytosol] + cystine [extracellular] -> alanine [extracellular] + cystine [cytosol] | several | - | SLC7A9 and SLC3A1 | 10958334, 19184091, 18195088, 11546643 Closed in the default model.
MAR09605 | alanine [extracellular] + H+ [cytosol] + Na+ [extracellular] -> alanine [cytosol] + H+ [extracellular] + Na+ [cytosol] | several | - | SLC38A5 | -
Transport of Alanine by Y+Lat1 Or Y+Lat2 with Symporter of H | alanine [extracellular] + arginine [cytosol] + H+ [extracellular] -> alanine [cytosol] + arginine [extracellular] + H+ [cytosol] | several | - | (SLC7A6 and SLC3A2) or (SLC7A7 and SLC3A2) | 11546643, 18195088
MAR05068 | arginine [extracellular] -> arginine [cytosol] | several | - | SLC7A2 or SLC38A4 or SLC7A1 or SLC7A3 | 17466261, 7718542, 10049700, 10072483, 10391915, 10574970, 11004451, 11311135, 11389679, 11557028, 11564694, 11742812, 11827462, 12117417, 12824232, 14574404, 14770310, 7690540, 9751058, 9759917, 12883891, 16288981, 1904693, 4424190, 6432599, 9868191, 15465786, 16082501 Closed in the default model.
MAR05578 | arginine [cytosol] + lysine [extracellular] -> arginine [extracellular] + lysine [cytosol] | several | - | SLC7A6 or SLC7A5 or SLC3A2 | 14770309, 14770310 Closed in the default model.
MAR05923 | arginine [extracellular] + glycine [cytosol] -> arginine [cytosol] + glycine [extracellular] | several | - | SLC7A9 and SLC7A6 and SLC3A1 | 14770309, 14770310 Closed in the default model.
MAR05582 | arginine [cytosol] + ornithine [extracellular] -> arginine [extracellular] + ornithine [cytosol] | several | - | SLC7A6 or SLC7A5 | 14770309, 14770310 Closed in the default model.
MAR05925 | arginine [extracellular] + glutamine [cytosol] -> arginine [cytosol] + glutamine [extracellular] | several | - | SLC7A9 and SLC7A6 and SLC3A1 | 14770309, 14770310 Closed in the default model.
MAR05583 | arginine [cytosol] + histidine [extracellular] -> arginine [extracellular] + histidine [cytosol] | several | - | SLC7A6 or SLC7A5 | 14770309, 14770310 Closed in the default model.
MAR05926 | arginine [extracellular] + serine [cytosol] -> arginine [cytosol] + serine [extracellular] | several | - | SLC7A9 and SLC7A6 and SLC3A1 | 14770309, 14770310 Closed in the default model.
MAR05584 | arginine [cytosol] + citrulline [extracellular] -> arginine [extracellular] + citrulline [cytosol] | several | - | SLC7A6 or SLC7A5 | 14770309, 14770310 Closed in the default model.
MAR05927 | arginine [extracellular] + methionine [cytosol] -> arginine [cytosol] + methionine [extracellular] | several | - | SLC7A9 and SLC7A6 and SLC3A1 | 14770309, 14770310 Closed in the default model.
MAR05828 | arginine [cytosol] + glycine [extracellular] + Na+ [extracellular] -> arginine [extracellular] + glycine [cytosol] + Na+ [cytosol] | several | - | SLC7A6 | 14770309, 14770310 Closed in the default model.
MAR05928 | arginine [extracellular] + tryptophan [cytosol] -> arginine [cytosol] + tryptophan [extracellular] | several | - | SLC7A9 and SLC7A6 and SLC3A1 | 14770309, 14770310 Closed in the default model.
MAR05838 | arginine [cytosol] + glutamine [extracellular] + Na+ [extracellular] -> arginine [extracellular] + glutamine [cytosol] + Na+ [cytosol] | several | - | SLC7A6 | 14770309, 14770310 Closed in the default model.
MAR05929 | arginine [extracellular] + phenylalanine [cytosol] -> arginine [cytosol] + phenylalanine [extracellular] | several | - | SLC7A9 and SLC7A6 and SLC3A1 | 14770309, 14770310 Closed in the default model.
MAR05843 | arginine [cytosol] + Na+ [extracellular] + serine [extracellular] -> arginine [extracellular] + Na+ [cytosol] + serine [cytosol] | several | - | SLC7A6 | 14770309, 14770310 Closed in the default model.
MAR05930 | arginine [extracellular] + tyrosine [cytosol] -> arginine [cytosol] + tyrosine [extracellular] | several | - | SLC7A9 and SLC7A6 and SLC3A1 | 14770309, 14770310 Closed in the default model.
MAR05848 | arginine [cytosol] + methionine [extracellular] + Na+ [extracellular] -> arginine [extracellular] + methionine [cytosol] + Na+ [cytosol] | several | - | SLC7A6 | 14770309, 14770310 Closed in the default model.
MAR05931 | arginine [extracellular] + cysteine [cytosol] -> arginine [cytosol] + cysteine [extracellular] | several | - | SLC7A9 and SLC7A6 and SLC3A1 | 14770309, 14770310 Closed in the default model.
MAR05853 | arginine [cytosol] + Na+ [extracellular] + tryptophan [extracellular] -> arginine [extracellular] + Na+ [cytosol] + tryptophan [cytosol] | several | - | SLC7A6 | 14770309, 14770310 Closed in the default model.
MAR05932 | arginine [extracellular] + leucine [cytosol] -> arginine [cytosol] + leucine [extracellular] | several | - | SLC7A9 and SLC7A6 and SLC3A1 | 14770309, 14770310 Closed in the default model.
MAR05858 | arginine [cytosol] + Na+ [extracellular] + phenylalanine [extracellular] -> arginine [extracellular] + Na+ [cytosol] + phenylalanine [cytosol] | several | - | SLC7A6 | 14770309, 14770310 Closed in the default model.
MAR05933 | arginine [extracellular] + proline [cytosol] -> arginine [cytosol] + proline [extracellular] | several | - | SLC7A9 and SLC7A6 and SLC3A1 | 14770309, 14770310 Closed in the default model.
MAR05863 | arginine [cytosol] + Na+ [extracellular] + tyrosine [extracellular] -> arginine [extracellular] + Na+ [cytosol] + tyrosine [cytosol] | several | - | SLC7A6 | 14770309, 14770310 Closed in the default model.
MAR05934 | arginine [extracellular] + asparagine [cytosol] -> arginine [cytosol] + asparagine [extracellular] | several | - | SLC7A9 and SLC7A6 and SLC3A1 | 14770309, 14770310 Closed in the default model.
MAR05868 | arginine [cytosol] + cysteine [extracellular] + Na+ [extracellular] -> arginine [extracellular] + cysteine [cytosol] + Na+ [cytosol] | several | - | SLC7A6 | 14770309, 14770310 Closed in the default model.
MAR05935 | arginine [extracellular] + valine [cytosol] -> arginine [cytosol] + valine [extracellular] | several | - | SLC7A9 and SLC7A6 and SLC3A1 | 14770309, 14770310 Closed in the default model.
MAR05873 | arginine [cytosol] + leucine [extracellular] + Na+ [extracellular] -> arginine [extracellular] + leucine [cytosol] + Na+ [cytosol] | several | - | SLC7A6 or SLC7A7 or SLC3A2 | 14770309, 14770310 Closed in the default model.
MAR05936 | arginine [extracellular] + threonine [cytosol] -> arginine [cytosol] + threonine [extracellular] | several | - | SLC7A9 and SLC7A6 and SLC3A1 | 14770309, 14770310 Closed in the default model.
MAR05878 | arginine [cytosol] + Na+ [extracellular] + proline [extracellular] -> arginine [extracellular] + Na+ [cytosol] + proline [cytosol] | several | - | SLC7A6 | 14770309, 14770310 Closed in the default model.
MAR05937 | arginine [extracellular] + homoserine [cytosol] -> arginine [cytosol] + homoserine [extracellular] | several | - | SLC7A9 and SLC7A6 and SLC3A1 | 14770309, 14770310 Closed in the default model.
MAR05883 | arginine [cytosol] + asparagine [extracellular] + Na+ [extracellular] -> arginine [extracellular] + asparagine [cytosol] + Na+ [cytosol] | several | - | SLC7A6 | 14770309, 14770310 Closed in the default model.
MAR05938 | arginine [extracellular] + isoleucine [cytosol] -> arginine [cytosol] + isoleucine [extracellular] | several | - | SLC7A9 and SLC7A6 and SLC3A1 | 14770309, 14770310 Closed in the default model.
MAR05888 | arginine [cytosol] + Na+ [extracellular] + valine [extracellular] -> arginine [extracellular] + Na+ [cytosol] + valine [cytosol] | several | - | SLC7A6 | 14770309, 14770310 Closed in the default model.
MAR08629 | arginine [extracellular] + Na+ [extracellular] -> arginine [cytosol] + Na+ [cytosol] | several | - | SLC6A14 | -
MAR05893 | arginine [cytosol] + Na+ [extracellular] + threonine [extracellular] -> arginine [extracellular] + Na+ [cytosol] + threonine [cytosol] | several | - | SLC7A6 | 14770309, 14770310 Closed in the default model.
MAR09592 | arginine [extracellular] + chloride [extracellular] + 2 Na+ [extracellular] -> arginine [cytosol] + chloride [cytosol] + 2 Na+ [cytosol] | several | - | SLC6A9 or SLC6A14 | - Closed in the default model.
MAR05898 | arginine [cytosol] + homoserine [extracellular] + Na+ [extracellular] -> arginine [extracellular] + homoserine [cytosol] + Na+ [cytosol] | several | - | SLC7A6 | 14770309, 14770310 Closed in the default model.
Arginine Transport by B0At3 | arginine [extracellular] + chloride [extracellular] + Na+ [extracellular] -> arginine [cytosol] + chloride [cytosol] + Na+ [cytosol] | several | - | CLTRN and SLC6A18 | - Closed in the default model.
MAR05903 | arginine [cytosol] + isoleucine [extracellular] + Na+ [extracellular] -> arginine [extracellular] + isoleucine [cytosol] + Na+ [cytosol] | several | - | SLC7A6 | 14770309, 14770310 Closed in the default model.
Putrescine Export via Putrescine/Arginine Exchanger | arginine [extracellular] + putrescine [cytosol] -> arginine [cytosol] + putrescine [extracellular] | several | 3.6.3.44 | SLC7A7 and SLC3A2 | -
MAR06299 | arginine [cytosol] + lysine [mitochondria] + H+ [inner mitochondria] -> arginine [mitochondria] + H+ [mitochondria] + lysine [cytosol] | several | - | SLC25A2 | 14598172 Closed in the default model.
MAR06300 | arginine [mitochondria] + lysine [cytosol] + H+ [inner mitochondria] -> arginine [cytosol] + H+ [mitochondria] + lysine [mitochondria] | several | - | SLC25A2 | 14598172 Closed in the default model.
MAR06308 | arginine [cytosol] + ornithine [mitochondria] + H+ [inner mitochondria] -> arginine [mitochondria] + H+ [mitochondria] + ornithine [cytosol] | several | - | SLC25A15 or SLC25A2 | 14598172 Closed in the default model.
MAR06307 | arginine [mitochondria] + ornithine [cytosol] + H+ [inner mitochondria] -> arginine [cytosol] + H+ [mitochondria] + ornithine [mitochondria] | several | - | SLC25A15 or SLC25A2 | 14598172
MAR06310 | arginine [cytosol] + histidine [mitochondria] + H+ [inner mitochondria] -> arginine [mitochondria] + H+ [mitochondria] + histidine [cytosol] | several | - | SLC25A2 | 14598172 Closed in the default model.
MAR06309 | arginine [mitochondria] + H+ [cytosol] + histidine [cytosol] -> arginine [cytosol] + H+ [mitochondria] + histidine [mitochondria] | several | - | SLC25A2 | 14598172 Closed in the default model.
MAR06312 | arginine [cytosol] + citrulline [mitochondria] + H+ [inner mitochondria] -> arginine [mitochondria] + citrulline [cytosol] + H+ [mitochondria] | several | - | SLC25A2 | 14598172 Closed in the default model.
MAR06311 | arginine [mitochondria] + citrulline [cytosol] + H+ [cytosol] -> arginine [cytosol] + citrulline [mitochondria] + H+ [mitochondria] | several | - | SLC25A2 | 14598172 Closed in the default model.
MAR06323 | arginine [cytosol] + H+ [inner mitochondria] -> arginine [mitochondria] + H+ [mitochondria] | several | - | SLC25A15 or SLC25A2 | 14598172, 18406340 Closed in the default model.
MAR06324 | arginine [mitochondria] + H+ [cytosol] -> arginine [cytosol] + H+ [mitochondria] | several | - | SLC25A15 or SLC25A2 | 14598172, 8132483 Closed in the default model.
Arginine Mitochondrial Transport via Ornithine Carrier | arginine [cytosol] + H+ [mitochondria] <-> arginine [mitochondria] + H+ [cytosol] | several | 4.3.2.1 | SLC25A15 or SLC25A2 | 14598172
Transport of Glutamine by Y+Lat1 Or Y+Lat2 with Symporter of H | arginine [cytosol] + glutamine [extracellular] + H+ [extracellular] -> arginine [extracellular] + glutamine [cytosol] + H+ [cytosol] | several | - | (SLC7A6 and SLC3A2) or (SLC7A7 and SLC3A2) | 11546643, 18195088
Transport by Y+Lat-2 into Extracellular Space | arginine [extracellular] + N1-acetylspermidine [cytosol] -> arginine [cytosol] + N1-acetylspermidine [extracellular] | several | - | SLC7A6 and SLC3A2 | 18660501
Transport of L-Histidine by Y+Lat1 Or Y+Lat2 Transporters | arginine [cytosol] + histidine [extracellular] + Na+ [extracellular] -> arginine [extracellular] + histidine [cytosol] + Na+ [cytosol] | several | - | (SLC7A6 and SLC3A2) or (SLC7A7 and SLC3A2) | 11546643, 18195088
MAR05070 | histidine [cytosol] -> histidine [extracellular] | several | - | (SLC7A8 and SLC3A2) or SLC7A2 or SLC7A5 or SLC36A1 or SLC7A1 or SLC43A1 or SLC7A7 or SLC7A3 or SLC43A2 | 14770310, 11004451, 15465786, 16082501, 17466261, 7718542, 10049700, 10072483, 10391915, 10574970, 11311135, 11389679, 11557028, 11564694, 11742812, 11827462, 12117417, 12824232, 14574404, 7690540, 9751058, 9759917, 12883891, 16288981, 1904693, 4424190, 6432599, 9868191 Closed in the default model.
MAR05333 | histidine [extracellular] + Na+ [extracellular] -> histidine [cytosol] + Na+ [cytosol] | several | - | SLC38A2 or SLC38A4 or SLC6A14 | 10823827, 12845534 Closed in the default model.
MAR05580 | histidine [cytosol] + lysine [extracellular] -> histidine [extracellular] + lysine [cytosol] | several | - | SLC7A6 or SLC7A5 | 14770309, 14770310 Closed in the default model.
MAR05335 | H+ [cytosol] + histidine [extracellular] + 2 Na+ [extracellular] -> H+ [extracellular] + histidine [cytosol] + 2 Na+ [cytosol] | several | - | SLC38A3 | - Closed in the default model.
MAR05585 | histidine [cytosol] + ornithine [extracellular] -> histidine [extracellular] + ornithine [cytosol] | several | - | SLC7A6 or SLC7A5 | 14770309, 14770310 Closed in the default model.
MAR05586 | citrulline [cytosol] + histidine [extracellular] <-> citrulline [extracellular] + histidine [cytosol] | several | - | SLC7A6 or SLC7A5 | 14770309, 14770310
MAR04995 | citrulline [extracellular] + H+ [extracellular] + ornithine [cytosol] -> citrulline [cytosol] + H+ [cytosol] + ornithine [extracellular] | several | - | - | 14770309, 14770310 Closed in the default model.
MAR04849 | citrulline [cytosol] -> citrulline [extracellular] | several | - | SLC7A2 | 14770310, 11004451, 15465786, 16082501, 17466261, 7718542, 10049700, 10072483, 10391915, 10574970, 11311135, 11389679, 11557028, 11564694, 11742812, 11827462, 12117417, 12824232, 14574404, 7690540, 9751058, 9759917, 12883891, 16288981, 1904693, 4424190, 6432599, 9868191 Closed in the default model.
MAR05971 | citrulline [extracellular] + glycine [cytosol] -> citrulline [cytosol] + glycine [extracellular] | several | - | SLC7A9 and SLC7A6 and SLC3A1 | 14770309, 14770310 Closed in the default model.
MAR05581 | citrulline [cytosol] + lysine [extracellular] -> citrulline [extracellular] + lysine [cytosol] | several | - | SLC7A6 or SLC7A5 | 14770309, 14770310 Closed in the default model.
MAR05973 | citrulline [extracellular] + glutamine [cytosol] -> citrulline [cytosol] + glutamine [extracellular] | several | - | SLC7A9 and SLC7A6 and SLC3A1 | 14770309, 14770310 Closed in the default model.
MAR05831 | citrulline [cytosol] + glycine [extracellular] + Na+ [extracellular] -> citrulline [extracellular] + glycine [cytosol] + Na+ [cytosol] | several | - | SLC7A6 | 14770309, 14770310 Closed in the default model.
MAR05974 | citrulline [extracellular] + serine [cytosol] -> citrulline [cytosol] + serine [extracellular] | several | - | SLC7A9 and SLC7A6 and SLC3A1 | 14770309, 14770310 Closed in the default model.
MAR05841 | citrulline [cytosol] + glutamine [extracellular] + Na+ [extracellular] -> citrulline [extracellular] + glutamine [cytosol] + Na+ [cytosol] | several | - | SLC7A6 | 14770309, 14770310 Closed in the default model.
MAR05975 | citrulline [extracellular] + methionine [cytosol] -> citrulline [cytosol] + methionine [extracellular] | several | - | SLC7A9 and SLC7A6 and SLC3A1 | 14770309, 14770310 Closed in the default model.
MAR05846 | citrulline [cytosol] + Na+ [extracellular] + serine [extracellular] -> citrulline [extracellular] + Na+ [cytosol] + serine [cytosol] | several | - | SLC7A6 | 14770309, 14770310 Closed in the default model.
MAR05976 | citrulline [extracellular] + tryptophan [cytosol] -> citrulline [cytosol] + tryptophan [extracellular] | several | - | SLC7A9 and SLC7A6 and SLC3A1 | 14770309, 14770310 Closed in the default model.
MAR05851 | citrulline [cytosol] + methionine [extracellular] + Na+ [extracellular] -> citrulline [extracellular] + methionine [cytosol] + Na+ [cytosol] | several | - | SLC7A6 | 14770309, 14770310 Closed in the default model.
MAR05977 | citrulline [extracellular] + phenylalanine [cytosol] -> citrulline [cytosol] + phenylalanine [extracellular] | several | - | SLC7A9 and SLC7A6 and SLC3A1 | 14770309, 14770310 Closed in the default model.
MAR05856 | citrulline [cytosol] + Na+ [extracellular] + tryptophan [extracellular] -> citrulline [extracellular] + Na+ [cytosol] + tryptophan [cytosol] | several | - | SLC7A6 | 14770309, 14770310 Closed in the default model.
MAR05978 | citrulline [extracellular] + tyrosine [cytosol] -> citrulline [cytosol] + tyrosine [extracellular] | several | - | SLC7A9 and SLC7A6 and SLC3A1 | 14770309, 14770310 Closed in the default model.
MAR05861 | citrulline [cytosol] + Na+ [extracellular] + phenylalanine [extracellular] -> citrulline [extracellular] + Na+ [cytosol] + phenylalanine [cytosol] | several | - | SLC7A6 | 14770309, 14770310 Closed in the default model.
MAR05979 | citrulline [extracellular] + cysteine [cytosol] -> citrulline [cytosol] + cysteine [extracellular] | several | - | SLC7A9 and SLC7A6 and SLC3A1 | 14770309, 14770310 Closed in the default model.
MAR05866 | citrulline [cytosol] + Na+ [extracellular] + tyrosine [extracellular] -> citrulline [extracellular] + Na+ [cytosol] + tyrosine [cytosol] | several | - | SLC7A6 | 14770309, 14770310 Closed in the default model.
MAR05980 | citrulline [extracellular] + leucine [cytosol] -> citrulline [cytosol] + leucine [extracellular] | several | - | SLC7A9 and SLC7A6 and SLC3A1 | 14770309, 14770310 Closed in the default model.
MAR05871 | citrulline [cytosol] + cysteine [extracellular] + Na+ [extracellular] -> citrulline [extracellular] + cysteine [cytosol] + Na+ [cytosol] | several | - | SLC7A6 | 14770309, 14770310 Closed in the default model.
MAR05981 | citrulline [extracellular] + proline [cytosol] -> citrulline [cytosol] + proline [extracellular] | several | - | SLC7A9 and SLC7A6 and SLC3A1 | 14770309, 14770310 Closed in the default model.
MAR05876 | citrulline [cytosol] + leucine [extracellular] + Na+ [extracellular] -> citrulline [extracellular] + leucine [cytosol] + Na+ [cytosol] | several | - | SLC7A6 | 14770309, 14770310 Closed in the default model.
MAR05982 | asparagine [cytosol] + citrulline [extracellular] -> asparagine [extracellular] + citrulline [cytosol] | several | - | SLC7A9 and SLC7A6 and SLC3A1 | 14770309, 14770310 Closed in the default model.
MAR05088 | asparagine [extracellular] -> asparagine [cytosol] | several | - | (SLC7A8 and SLC3A2) or SLC7A2 or SLC7A5 or SLC36A1 or SLC7A1 or SLC43A1 or SLC7A7 or SLC7A3 or SLC43A2 | 12930836, 16288981, 911815, 10049700, 10574970, 11389679, 11557028, 11564694, 12824232, 14574404 Closed in the default model.
MAR05468 | asparagine [cytosol] + glycine [extracellular] <-> asparagine [extracellular] + glycine [cytosol] | several | - | SLC7A5 | 14770309, 14770310
MAR05311 | asparagine [extracellular] + Na+ [extracellular] -> asparagine [cytosol] + Na+ [cytosol] | several | - | SLC6A15 or SLC38A1 or SLC38A2 or SLC38A4 or SLC6A14 | 12845534, 10823827, 11452978, 15632147 Closed in the default model.
MAR05495 | asparagine [cytosol] + glutamine [extracellular] <-> asparagine [extracellular] + glutamine [cytosol] | several | - | SLC7A5 | 14770309, 14770310
MAR05313 | asparagine [extracellular] + H+ [cytosol] + 2 Na+ [extracellular] -> asparagine [cytosol] + H+ [extracellular] + 2 Na+ [cytosol] | several | - | SLC38A5 or SLC38A3 | - Closed in the default model.
MAR05507 | asparagine [cytosol] + serine [extracellular] <-> asparagine [extracellular] + serine [cytosol] | several | - | SLC7A5 | 14770309, 14770310
MAR05518 | asparagine [cytosol] + methionine [extracellular] <-> asparagine [extracellular] + methionine [cytosol] | several | - | SLC7A5 | 14770309, 14770310
MAR05545 | asparagine [cytosol] + tyrosine [extracellular] <-> asparagine [extracellular] + tyrosine [cytosol] | several | - | SLC7A5 | 14770309, 14770310
MAR05552 | asparagine [cytosol] + cysteine [extracellular] <-> asparagine [extracellular] + cysteine [cytosol] | several | - | SLC7A5 | 14770309, 14770310
MAR05558 | asparagine [cytosol] + leucine [extracellular] <-> asparagine [extracellular] + leucine [cytosol] | several | - | SLC7A5 | 14770309, 14770310
MAR05563 | asparagine [cytosol] + proline [extracellular] <-> asparagine [extracellular] + proline [cytosol] | several | - | SLC7A5 | 14770309, 14770310
MAR05568 | asparagine [cytosol] + valine [extracellular] <-> asparagine [extracellular] + valine [cytosol] | several | - | SLC7A5 | 14770309, 14770310
MAR05569 | asparagine [cytosol] + threonine [extracellular] <-> asparagine [extracellular] + threonine [cytosol] | several | - | SLC7A5 | 14770309, 14770310
MAR05570 | asparagine [cytosol] + homoserine [extracellular] <-> asparagine [extracellular] + homoserine [cytosol] | several | - | SLC7A5 | 14770309, 14770310
MAR05571 | asparagine [cytosol] + isoleucine [extracellular] <-> asparagine [extracellular] + isoleucine [cytosol] | several | - | SLC7A5 | 14770309, 14770310
MAR05752 | asparagine [extracellular] + glycine [cytosol] + Na+ [extracellular] -> asparagine [cytosol] + glycine [extracellular] + Na+ [cytosol] | several | - | SLC7A6 | 14770309, 14770310 Closed in the default model.
MAR05528 | asparagine [cytosol] + tryptophan [extracellular] -> asparagine [extracellular] + tryptophan [cytosol] | several | - | SLC7A5 or ABCA1 | 14770309, 14770310 Closed in the default model.
MAR05754 | asparagine [extracellular] + glutamine [cytosol] + Na+ [extracellular] -> asparagine [cytosol] + glutamine [extracellular] + Na+ [cytosol] | several | - | SLC7A6 or SLC1A5 | 14770309, 14770310 Closed in the default model.
MAR05537 | asparagine [cytosol] + phenylalanine [extracellular] -> asparagine [extracellular] + phenylalanine [cytosol] | several | - | SLC7A5 or ABCA1 | 14770309, 14770310 Closed in the default model.
MAR05755 | asparagine [extracellular] + Na+ [extracellular] + serine [cytosol] -> asparagine [cytosol] + Na+ [cytosol] + serine [extracellular] | several | - | SLC7A6 or SLC1A5 | 14770309, 14770310 Closed in the default model.
MAR05597 | asparagine [cytosol] + glycine [extracellular] + Na+ [extracellular] -> asparagine [extracellular] + glycine [cytosol] + Na+ [cytosol] | several | - | SLC7A6 or SLC7A5 | 14770309, 14770310 Closed in the default model.
MAR05756 | asparagine [extracellular] + methionine [cytosol] + Na+ [extracellular] -> asparagine [cytosol] + methionine [extracellular] + Na+ [cytosol] | several | - | SLC7A6 | 14770309, 14770310 Closed in the default model.
MAR05627 | asparagine [cytosol] + glutamine [extracellular] + Na+ [extracellular] -> asparagine [extracellular] + glutamine [cytosol] + Na+ [cytosol] | several | - | SLC7A6 or SLC1A5 | 14770309, 14770310 Closed in the default model.
MAR05757 | asparagine [extracellular] + Na+ [extracellular] + tryptophan [cytosol] -> asparagine [cytosol] + Na+ [cytosol] + tryptophan [extracellular] | several | - | SLC7A6 | 14770309, 14770310 Closed in the default model.
MAR05642 | asparagine [cytosol] + Na+ [extracellular] + serine [extracellular] -> asparagine [extracellular] + Na+ [cytosol] + serine [cytosol] | several | - | SLC7A6 or SLC1A5 | 14770309, 14770310 Closed in the default model.
MAR05758 | asparagine [extracellular] + Na+ [extracellular] + phenylalanine [cytosol] -> asparagine [cytosol] + Na+ [cytosol] + phenylalanine [extracellular] | several | - | SLC7A6 | 14770309, 14770310 Closed in the default model.
MAR05657 | asparagine [cytosol] + methionine [extracellular] + Na+ [extracellular] -> asparagine [extracellular] + methionine [cytosol] + Na+ [cytosol] | several | - | SLC7A6 or SLC7A5 | 14770309, 14770310 Closed in the default model.
MAR05759 | asparagine [extracellular] + Na+ [extracellular] + tyrosine [cytosol] -> asparagine [cytosol] + Na+ [cytosol] + tyrosine [extracellular] | several | - | SLC7A6 | 14770309, 14770310 Closed in the default model.
MAR05672 | asparagine [cytosol] + Na+ [extracellular] + tryptophan [extracellular] -> asparagine [extracellular] + Na+ [cytosol] + tryptophan [cytosol] | several | - | SLC7A6 or SLC7A5 | 14770309, 14770310 Closed in the default model.
MAR05760 | asparagine [extracellular] + cysteine [cytosol] + Na+ [extracellular] -> asparagine [cytosol] + cysteine [extracellular] + Na+ [cytosol] | several | - | SLC7A6 or SLC1A5 | 14770309, 14770310 Closed in the default model.
MAR05687 | asparagine [cytosol] + Na+ [extracellular] + phenylalanine [extracellular] -> asparagine [extracellular] + Na+ [cytosol] + phenylalanine [cytosol] | several | - | SLC7A6 | 14770309, 14770310 Closed in the default model.
MAR05761 | asparagine [extracellular] + leucine [cytosol] + Na+ [extracellular] -> asparagine [cytosol] + leucine [extracellular] + Na+ [cytosol] | several | - | SLC7A6 | 14770309, 14770310 Closed in the default model.
MAR05702 | asparagine [cytosol] + Na+ [extracellular] + tyrosine [extracellular] -> asparagine [extracellular] + Na+ [cytosol] + tyrosine [cytosol] | several | - | SLC7A6 | 14770309, 14770310 Closed in the default model.
MAR05762 | asparagine [extracellular] + Na+ [extracellular] + proline [cytosol] -> asparagine [cytosol] + Na+ [cytosol] + proline [extracellular] | several | - | SLC7A6 | 14770309, 14770310 Closed in the default model.
MAR05717 | asparagine [cytosol] + cysteine [extracellular] + Na+ [extracellular] -> asparagine [extracellular] + cysteine [cytosol] + Na+ [cytosol] | several | - | SLC7A6 or SLC1A5 or SLC1A4 | 14770309, 14770310 Closed in the default model.
MAR05763 | asparagine [extracellular] + Na+ [extracellular] + valine [cytosol] -> asparagine [cytosol] + Na+ [cytosol] + valine [extracellular] | several | - | SLC7A6 | 14770309, 14770310 Closed in the default model.
MAR05732 | asparagine [cytosol] + leucine [extracellular] + Na+ [extracellular] -> asparagine [extracellular] + leucine [cytosol] + Na+ [cytosol] | several | - | SLC7A6 | 14770309, 14770310 Closed in the default model.
MAR05764 | asparagine [extracellular] + Na+ [extracellular] + threonine [cytosol] -> asparagine [cytosol] + Na+ [cytosol] + threonine [extracellular] | several | - | SLC7A6 or SLC1A5 | 14770309, 14770310 Closed in the default model.
MAR05747 | asparagine [cytosol] + Na+ [extracellular] + proline [extracellular] -> asparagine [extracellular] + Na+ [cytosol] + proline [cytosol] | several | - | SLC7A6 | 14770309, 14770310 Closed in the default model.
MAR05765 | asparagine [extracellular] + homoserine [cytosol] + Na+ [extracellular] -> asparagine [cytosol] + homoserine [extracellular] + Na+ [cytosol] | several | - | SLC7A6 | 14770309, 14770310 Closed in the default model.
MAR05778 | asparagine [cytosol] + Na+ [extracellular] + valine [extracellular] -> asparagine [extracellular] + Na+ [cytosol] + valine [cytosol] | several | - | SLC7A6 | 14770309, 14770310 Closed in the default model.
MAR05766 | asparagine [extracellular] + isoleucine [cytosol] + Na+ [extracellular] -> asparagine [cytosol] + isoleucine [extracellular] + Na+ [cytosol] | several | - | SLC7A6 | 14770309, 14770310 Closed in the default model.
MAR05793 | asparagine [cytosol] + Na+ [extracellular] + threonine [extracellular] -> asparagine [extracellular] + Na+ [cytosol] + threonine [cytosol] | several | - | SLC7A6 or SLC1A5 | 14770309, 14770310 Closed in the default model.
MAR05882 | asparagine [extracellular] + lysine [cytosol] + Na+ [extracellular] -> asparagine [cytosol] + lysine [extracellular] + Na+ [cytosol] | several | - | SLC7A6 | 14770309, 14770310 Closed in the default model.